163_or_mb1_mdr_rdr_dp_mb2_lib_bz_fix (JorgeAEP/JorgeEspejel_MasterThesis): Phosphate and sulfur
Organism: an organism or community that the file does not name
7 reactions and 1 gene.
The model file names no subsystems; reactions are grouped by the subsystem or pathway that their identifiers have in BiGG, VMH, KEGG or MetaCyc, so a group may be only a fragment of its pathway.

reaction | equation | compartment | EC | gene rule | PMID
FMN dependent monooxygenase  ethanesulfonate | O2 + Ethanesulfonate + Flavin mononucleotide reduced -> Acetaldehyde + FMN + H+ + H2O + Sulfite | cytosol | - | PLDIME_01946 | -
FMN dependent monooxygenase  butanesulfonate | O2 + Butanesulfonate + Flavin mononucleotide reduced -> Butanal + FMN + H+ + H2O + Sulfite | cytosol | - | PLDIME_01946 | -
FMN dependent monooxygenase  hexanesulfonate | O2 + Flavin mononucleotide reduced + Hexanesulfonate -> FMN + H+ + H2O + Sulfite + Hexanal | cytosol | - | PLDIME_01946 | -
FMN dependent monooxygenase  taurine | O2 + Taurine + Flavin mononucleotide reduced -> FMN + H+ + H2O + Sulfite + Aminoacetaldehyde C2H5NO | cytosol | - | PLDIME_01946 | -
FMN dependent monooxygenase  sulfoacetate | O2 + Flavin mononucleotide reduced + Sulfoacetate -> FMN + Glyoxylate + H+ + H2O + Sulfite | cytosol | - | PLDIME_01946 | -
FMN dependent monooxygenase  isethionate | O2 + Flavin mononucleotide reduced + Isethionate -> FMN + Glycolaldehyde + H+ + H2O + Sulfite | cytosol | - | PLDIME_01946 | -
FmnRD dependent monooxygenase  methanesulfonate | Methanesulfonate + O2 + Flavin mononucleotide reduced -> Formaldehyde + FMN + H+ + H2O + Sulfite | cytosol | - | PLDIME_01946 | -